Organism: Cytomegalovirus
Category: Metabolite Pathway / Metabolic
Propagated by homology from SMP0653495

Description:
The metabolism of 1-Acyl-sn-glycero-3-phosphoethanolamine compounds represents a tightly coordinated sequence of biosynthetic and degradative processes that connect lipid metabolism with central carbon pathways such as glycolysis. The pathway typically begins with the formation of glycerol 3-phosphate, generated through the NADPH-dependent reduction of dihydroxyacetone phosphate (DHAP) by glycerol-3-phosphate dehydrogenase, linking the lipid pathway to glycolytic intermediates. This glycerol 3-phosphate then serves as a foundational scaffold for phospholipid biosynthesis. In the first acylation step, glycerol-3-phosphate acyltransferase transfers an acyl group from a corresponding acyl-CoA (such as lauroyl-, myristoyl-, or palmitoyl-CoA) to the sn-1 position, producing a lysophosphatidic acid (LysoPA) species. A second acyl chain, typically unsaturated, is added at the sn-2 position by 1-acylglycerol-3-phosphate O-acyltransferase, forming a fully acylated phosphatidic acid (PA). This PA is then activated by CDP-diglyceride synthetase using cytidine triphosphate (CTP) to yield CDP-diacylglycerol (CDP-DG), a key intermediate in the biosynthesis of phospholipids. Through the action of phosphatidylserine synthase, L-serine is incorporated to form phosphatidylserine (PS), which is subsequently decarboxylated by phosphatidylserine decarboxylase to produce phosphatidylethanolamine (PE). This PE can then undergo N-acylation of its ethanolamine headgroup, catalyzed by phospholipase A1, which transfers an additional acyl group (often saturated) from an acyl-CoA to form 1-Acyl-sn-glycero-3-phosphoethanolamine (N-acyl-PE). At this point, the N-acyl-PE molecule may function as a membrane-associated signaling or structural lipid. However, it can also be routed back into central metabolism. Glycerophosphoryl diester phosphodiesterase hydrolyzes the compound to yield 1-acyl-sn-glycerol 3-phosphate, ethanolamine, and a proton. The liberated ethanolamine is further catabolized by ethanolamine ammonia-lyase, which converts it into acetaldehyde and ammonia. Acetaldehyde is then oxidized by acetaldehyde dehydrogenase in the presence of NAD⁺ and Coenzyme A to form acetyl-CoA, a core metabolic intermediate that feeds directly into the TCA cycle or glycolysis via the acetyl-CoA.

Pathway: 1-Acyl-sn-glycero-3-phosphoglycerol (N-C14:0) metabolism (SMP0691140)